One subsystem of Lactobacillus plantarum strain S2T10D (Tjmoutinho/Lactobacillus), a genome-scale metabolic model of Lactiplantibacillus plantarum: 18 reactions and 18 genes.
The model file names no subsystems; reactions are grouped by the subsystem or pathway that their identifiers have in BiGG, VMH, KEGG or MetaCyc, so a group may be only a fragment of its pathway.

- Acetyl-CoA + L-Serine → CoA + O-Acetyl-L-serine in the cytosol. acetyl-CoA:L-serine O-acetyltransferase (EC 2.3.1.30), encoded by 1590_._478_._peg_._250.
- H2O + 5-Methylthioadenosine ⇌ Adenine + 5-Methylthio-D-ribose in the cytosol. Methylthioadenosine methylthioribohydrolase (EC 3.2.2.16, 3.2.2.9), encoded by 1590_._478_._peg_._751 and 1590_._478_._peg_._751.
- H2O + S-Adenosyl-homocysteine ⇌ Adenine + S-Ribosylhomocysteine in the cytosol. S-Adenosyl-L-homocysteine homocysteinylribohydrolase (EC 3.2.2.9), encoded by 1590_._478_._peg_._751 and 1590_._478_._peg_._751.
- H2O + L-Cysteine → NH3 + Pyruvate + H+ + H2S in the cytosol. L-Cysteine hydrogen-sulfide-lyase (deaminating; pyruvate-forming) (EC 4.1.99.1, 4.4.1.1, 4.4.1.28), encoded by 1590_._478_._peg_._251.
- H2S + O-Succinyl-L-homoserine → Succinate + Homocysteine in the cytosol. O4-succinyl-L-homoserine:hydrogen sulfide S-(3-amino-3-carboxypropyl)transferase (EC 2.5.1.-, 2.5.1.48), encoded by 1590_._478_._peg_._3262.
- S-Adenosyl-L-methionine + Homocysteine → S-Adenosyl-homocysteine + L-Methionine + H+ in the cytosol. S-Adenosyl-L-methionine:L-homocysteine S-methyltransferase (EC 2.1.1.10), encoded by 1590_._478_._peg_._1528.
- H2O + S-Adenosyl-homocysteine ⇌ Homocysteine + Adenosine in the cytosol. S-Adenosyl-L-homocysteine hydrolase (EC 3.3.1.1), encoded by 1590_._478_._peg_._989.
- Homocysteine + 5-Methyltetrahydropteroyltri-L-glutamate ⇌ L-Methionine + Tetrahydropteroyltri-L-glutamate in the cytosol. 5-Methyltetrahydropteroyltri-L-glutamate:L-homocysteine S-methyltransferase (EC 2.1.1.14), encoded by 1590_._478_._peg_._1687 or 1590_._478_._peg_._843.
- H2O + ATP + L-Methionine → Phosphate + PPi + S-Adenosyl-L-methionine + H+ in the cytosol. ATP:L-methionine S-adenosyltransferase (EC 2.5.1.6), encoded by 1590_._478_._peg_._1531.
- L-Glutamate + 4-methylthio 2-oxobutyrate ⇌ 2-Oxoglutarate + L-Methionine in the cytosol. 2-keto-4-methylthiobutyrate transamination (EC 2.6.1.5, 2.6.1.57), encoded by 1590_._478_._peg_._111.
- Homocysteine + 5-Methyltetrahydrofolate → L-Methionine + Tetrahydrofolate in the cytosol. 5-Methyltetrahydrofolate:L-homocysteine S-methyltransferase (EC 2.1.1.13), no gene assigned.
- H2S + O-Acetyl-L-homoserine → Acetate + Homocysteine in the cytosol. O-acetyl-L-homoserine:hydrogen sulfide S-(3-amino-3-carboxypropyl)transferase (EC 2.5.1.49, 4.2.99.10), encoded by 1590_._478_._peg_._3262.
- L-Cysteine + O-Acetyl-L-homoserine ⇌ Acetate + H+ + Cystathionine in the cytosol. O-Acetyl-L-homoserine succinate-lyase (adding cysteine) (EC 2.5.1.48), encoded by 1590_._478_._peg_._1933.
- Acetyl-CoA + L-Homoserine → CoA + O-Acetyl-L-homoserine in the cytosol. Acetyl-CoA:L-homoserine O-acetyltransferase (EC 2.3.1.31), encoded by 1590_._478_._peg_._372.
- H2S2O3 + O-Acetyl-L-homoserine + trdrd → Acetate + H+ + Sulfite + Homocysteine + trdox in the cytosol. O-acetyl-L-homoserine acetate-lyase (L-homocysteine forming), encoded by 1590_._478_._peg_._3262.
- NAD + 3-Mercaptolactate ⇌ NADH + H+ + Mercaptopyruvate in the cytosol. 3-Mercaptolactate:NAD+ oxidoreductase (EC 1.1.1.27), encoded by 1590_._478_._peg_._1177 or 1590_._478_._peg_._119 or 1590_._478_._peg_._2593 or 1590_._478_._peg_._384 or 1590_._478_._peg_._700.
- Succinyl-CoA + L-Homoserine → CoA + O-Succinyl-L-homoserine in the cytosol. Succinyl-CoA:L-homoserine O-succinyltransferase (EC 2.3.1.46), encoded by 1590_._478_._peg_._3263.
- H2O + O-Succinyl-L-homoserine → NH3 + Succinate + H+ + 2-Oxobutyrate in the cytosol. O-Succinyl-L-homoserine succinate-lyase (deaminating; 2-oxobutanoate-forming) (EC 2.5.1.48, 4.3.1.-), encoded by 1590_._478_._peg_._1933.

Genes: 1590_._478_._peg_._250, 1590_._478_._peg_._751, 1590_._478_._peg_._1528, 1590_._478_._peg_._3262, 1590_._478_._peg_._1687, 1590_._478_._peg_._843, 1590_._478_._peg_._251, 1590_._478_._peg_._1531, 1590_._478_._peg_._1933, 1590_._478_._peg_._372, 1590_._478_._peg_._1177, 1590_._478_._peg_._119, 1590_._478_._peg_._2593, 1590_._478_._peg_._384, 1590_._478_._peg_._700, 1590_._478_._peg_._111, 1590_._478_._peg_._989, 1590_._478_._peg_._3263

Subsystem: Cysteine and methionine metabolism